One subsystem of v4.1.2 (Halion1/dFBA-Y.lipo), a genome-scale metabolic model of Yarrowia lipolytica: 6 reactions and 5 genes.

1. acetyl-CoA C-acetyltransferase, EC 2.3.1.9
   2 acetyl-CoA => acetoacetyl-CoA + CoA  (cytoplasm)
   Genes: YALI0B08536g or YALI0E11099g

2. hydroxymethylglutaryl CoA synthase, EC 2.3.3.10
   acetoacetyl-CoA + acetyl-CoA + H2O => 3-hydroxy-3-methylglutaryl-CoA + CoA + H+  (cytoplasm)
   Genes: YALI0F30481g
   KEGG R01978
   Note: Reaction included due to orthology and bidirectional BLAST with S. cerevisiae gene, added by getModelFromHomology

3. acetyl-CoA C-acetyltransferase, EC 2.3.1.9
   2 acetyl-CoA => acetoacetyl-CoA + CoA  (mitochondrion)
   Genes: YALI0B08536g or YALI0E11099g

4. hydroxymethylglutaryl CoA synthase, EC 2.3.3.10
   acetoacetyl-CoA + acetyl-CoA + H2O => 3-hydroxy-3-methylglutaryl-CoA + CoA + H+  (mitochondrion)
   Genes: YALI0F30481g
   KEGG R01978
   Note: Reaction included due to orthology and bidirectional BLAST with S. cerevisiae gene, added by getModelFromHomology

5. hydroxymethylglutaryl-CoA lyase, EC 4.1.3.4
   3-hydroxy-3-methylglutaryl-CoA => acetyl-CoA + acetoacetate  (mitochondrion)
   Genes: YALI0B22550g
   Note: Manual curation from iYali4

6. succinyl-CoA:acetoacetate CoA-transferase, EC 2.8.3.5
   succinyl-CoA + acetoacetate <=> acetoacetyl-CoA + succinate  (mitochondrion)
   Genes: YALI0F26587g
   Note: Reaction included from KEGG

Subsystem: Synthesis and degradation of ketone bodies